A KEGG organism pathway
Organism: Campylobacter jejuni subsp. jejuni 00-2426 (Prokaryotes > Bacteria > Campylobacterota > Campylobacter)
Projected from a reference pathway through KEGG orthologs, so not all of it need apply to this organism.

[Reaction sequence 1]
Step 1: Nitrate => Nitrite. Nitrite + Acceptor + H2O <=> Nitrate + Reduced acceptor (R00798, EC 1.7.99.-). Catalysed by nitrate reductase (cytochrome): N564_00759; nitrate reductase (cytochrome), electron transfer subunit: N564_00762. Alternatively: 2 Ferrocytochrome + Nitrate <=> 2 Ferricytochrome + Nitrite + H2O (R03071, EC 1.9.6.1). Catalysed by nitrate reductase (cytochrome): N564_00759.
Step 2: Nitrite => Ammonia. Ammonia + 2 H2O + 6 Ferricytochrome c <=> Nitrite + 6 Ferrocytochrome c + 6 H+ (R05712, EC 1.7.2.2). Catalysed by nitrite reductase (cytochrome c-552): N564_01354; cytochrome c nitrite reductase small subunit: N564_01355.

[Further reactions]
* Ammonia => L-Glutamine. ATP + L-Glutamate + Ammonia <=> ADP + Orthophosphate + L-Glutamine (R00253, EC 6.3.1.2). Catalysed by glutamine synthetase: N564_00683.
* L-Glutamate <=> Ammonia. L-Glutamate + NADP+ + H2O <=> 2-Oxoglutarate + Ammonia + NADPH + H+ (R00248, EC 1.4.1.13). Catalysed by glutamate synthase (NADPH) large chain: N564_00007; glutamate synthase (NADPH) small chain: N564_00009.
* L-Glutamine => L-Glutamate. 2 L-Glutamate + NADP+ <=> L-Glutamine + 2-Oxoglutarate + NADPH + H+ (R00114, EC 1.4.1.13). Catalysed by glutamate synthase (NADPH) large chain: N564_00007; glutamate synthase (NADPH) small chain: N564_00009.
* CO2 => HCO3-. HCO3- + H+ <=> CO2 + H2O (R10092, EC 4.2.1.1). Catalysed by carbonic anhydrase: N564_00222.
* 2-Nitropropane => Nitrite. Ethylnitronate + Oxygen + Reduced FMN <=> Acetaldehyde + Nitrite + FMN + H2O (R00025, EC 1.13.12.16). Catalysed by nitronate monooxygenase: N564_01234.
* Nitrile => Ammonia. Nitrile + 2 H2O <=> Carboxylate + Ammonia (R00540, EC 3.5.5.1). Catalysed by nitrilase: N564_01024.

The pathway described above: Nitrogen metabolism - Campylobacter jejuni subsp. jejuni 00-2426
KEGG pathway cjej00910
Class: Metabolism > Energy metabolism

[Modules complete in this genome]
* Dissimilatory nitrate reduction, nitrate => ammonia (M00530)
